Glycerol and Glycerol-3-phosphate Uptake and Utilization in Vibrio cholerae O1 biovar El Tor str. N16961
Subsystem of Vibrio cholerae O1 biovar eltor str. N16961 SEED model (ModelSEED/ProjectNotebooks), a genome-scale metabolic model of Vibrio cholerae O1 biovar El Tor str. N16961. It holds 7 reactions and 9 genes.

reaction | equation | compartment | EC | gene rule | PMID
rxn01416: thiosulfate:cyanide sulfurtranserase | HCN + H2S2O3 <=> Sulfite + Thiocyanate | cytosol | 2.8.1.1 | peg.100 | -
rxn00615: ATP:glycerol 3-phosphotransferase | ATP + Glycerol <=> ADP + Glycerol-3-phosphate | cytosol | 2.7.1.30 | peg.3472 | -
rxn01073: sn-Glycero-3-phosphoethanolamine glycerophosphohydrolase | H2O + Glycerophosphoethanolamine <=> Glycerol-3-phosphate + Aminoethanol | cytosol | 3.1.4.2 | peg.1535 or peg.2877 | -
rxn00611: sn-Glycerol-3-phosphate:NAD+ 2-oxidoreductase | NAD + Glycerol-3-phosphate <=> NADH + H+ + Glycerone-phosphate | cytosol | 1.1.1.8 | peg.2620 | -
rxn00616: sn-Glycerol-3-phosphate:(acceptor) 2-oxidoreductase | FAD + Glycerol-3-phosphate <=> Glycerone-phosphate + FADH2 | cytosol | 1.1.99.5 | peg.3387 or (peg.3474 and peg.3475) or peg.3476 | -
rxn00612: sn-Glycerol-3-phosphate:NADP+ 2-oxidoreductase | NADP + Glycerol-3-phosphate <=> NADPH + H+ + Glycerone-phosphate | cytosol | 1.1.1.94 | peg.2620 | -
rxn00758: sn-Glycero-3-phosphocholine glycerophosphohydrolase | H2O + Glycerophosphocholine <=> Glycerol-3-phosphate + Choline | cytosol | 3.1.4.2 | peg.1535 or peg.2877 | -